One subsystem of SoFBA (taritkonuntakiet/dphil-fba-models), a genome-scale metabolic model of an organism or community that the file does not name: 4 reactions and 24 genes.

1. GLUC1PADENYLTRANS-RXN:Glucose-1-phosphate adenylyltransferase, EC 2.7.7.27
   GLC-1-P + 0.9 ATP + 0.1 aATP + 0.45 H+ → ADP-D-GLUCOSE + 0.45 bPPI + 0.55 PPI  (compartment p)
   Genes: (SOLYC07G056140.2) or (SOLYC08G015670.2) or (SOLYC07G019440.2) or (SOLYC01G079790.2) or (SOLYC03G113790.2) or (SOLYC12G011120.1) or (SOLYC01G109790.2)

2. GLYCOGENSYN-RXN:Starch (bacterial glycogen) synthase, EC 2.4.1.21
   ADP-D-GLUCOSE → STARCH + 0.2 aADP + 0.8 H+ + 0.8 ADP  (compartment p)
   Genes: (SOLYC02G091760.1) or (SOLYC03G083090.2) or (SOLYC02G088000.2) or (SOLYC05G025910.2) or (SOLYC08G083320.2) or (SOLYC02G080570.2) or (SOLYC07G025180.1) or (SOLYC02G071040.2) or (SOLYC10G046840.1) or (SOLYC02G091750.2) or (SOLYC06G048800.1) or (SOLYC02G091770.1) or (SOLYC03G059290.1) or (SOLYC11G039760.1) or (SOLYC01G056650.1) or (SOLYC07G042830.2) or (SOLYC07G039260.1)

3. GLUC1PADENYLTRANS-RXN:Glucose-1-phosphate adenylyltransferase, EC 2.7.7.27
   0.9 ATP + 0.45 H+ + 0.1 aATP + GLC-1-P → 0.45 bPPI + 0.55 PPI + ADP-D-GLUCOSE  (compartment p)
   Genes: (SOLYC07G056140.2) or (SOLYC08G015670.2) or (SOLYC07G019440.2) or (SOLYC01G079790.2) or (SOLYC03G113790.2) or (SOLYC12G011120.1) or (SOLYC01G109790.2)

4. GLYCOGENSYN-RXN:Starch (bacterial glycogen) synthase, EC 2.4.1.21
   ADP-D-GLUCOSE → 0.2 aADP + STARCH + 0.8 H+ + 0.8 ADP  (compartment p)
   Genes: (SOLYC02G091760.1) or (SOLYC03G083090.2) or (SOLYC02G088000.2) or (SOLYC05G025910.2) or (SOLYC08G083320.2) or (SOLYC02G080570.2) or (SOLYC07G025180.1) or (SOLYC02G071040.2) or (SOLYC10G046840.1) or (SOLYC02G091750.2) or (SOLYC06G048800.1) or (SOLYC02G091770.1) or (SOLYC03G059290.1) or (SOLYC11G039760.1) or (SOLYC01G056650.1) or (SOLYC07G042830.2) or (SOLYC07G039260.1)

Genes: SOLYC02G091760.1, SOLYC03G083090.2, SOLYC02G088000.2, SOLYC05G025910.2, SOLYC08G083320.2, SOLYC02G080570.2, SOLYC07G025180.1, SOLYC02G071040.2, SOLYC10G046840.1, SOLYC02G091750.2, SOLYC06G048800.1, SOLYC02G091770.1, SOLYC03G059290.1, SOLYC11G039760.1, SOLYC01G056650.1, SOLYC07G042830.2, SOLYC07G039260.1, SOLYC07G056140.2, SOLYC08G015670.2, SOLYC07G019440.2, SOLYC01G079790.2, SOLYC03G113790.2, SOLYC12G011120.1, SOLYC01G109790.2

Subsystem: starch biosynthesis